Biosynthesis of secondary metabolites - Typha angustifolia (narrow-leaf cattail) (part 1 of 3)
KEGG pathway tang01110
Organism: Typha angustifolia (narrow-leaf cattail) (Eukaryotes > Plants > Monocots > Cattail family)
Genes are placed on KEGG's reference pathway by orthology. The organism may not use every step.
Only part of this genome's gene assignments is listed here.
Class: Pathway map

[Phylloquinone biosynthesis, chorismate (+ phytyl-PP) => phylloquinol (module M00932, complete in this genome)]
Step 1: Chorismate <=> Isochorismate (R01717, EC 5.4.4.2). Catalysed by menaquinone-specific isochorismate synthase: 140777622; isochorismate synthase / 2-succinyl-5-enolpyruvyl-6-hydroxy-3-cyclohexene-1-carboxylate synthase / 2-succinyl-6-hydroxy-2,4-cyclohexadiene-1-carboxylate synthase / o-succinylbenzoate synthase: 140779153.
Step 2: Isochorismate <=> 2-Succinyl-5-enolpyruvyl-6-hydroxy-3-cyclohexene-1-carboxylate. Isochorismate + 2-Oxoglutarate <=> 2-Succinyl-5-enolpyruvyl-6-hydroxy-3-cyclohexene-1-carboxylate + CO2 (R08165, EC 2.2.1.9). Catalysed by isochorismate synthase / 2-succinyl-5-enolpyruvyl-6-hydroxy-3-cyclohexene-1-carboxylate synthase / 2-succinyl-6-hydroxy-2,4-cyclohexadiene-1-carboxylate synthase / o-succinylbenzoate synthase: 140779153.
Step 3: 2-Succinyl-5-enolpyruvyl-6-hydroxy-3-cyclohexene-1-carboxylate <=> (1R,6R)-6-Hydroxy-2-succinylcyclohexa-2,4-diene-1-carboxylate. 2-Succinyl-5-enolpyruvyl-6-hydroxy-3-cyclohexene-1-carboxylate <=> (1R,6R)-6-Hydroxy-2-succinylcyclohexa-2,4-diene-1-carboxylate + Pyruvate (R08166, EC 4.2.99.20). Catalysed by isochorismate synthase / 2-succinyl-5-enolpyruvyl-6-hydroxy-3-cyclohexene-1-carboxylate synthase / 2-succinyl-6-hydroxy-2,4-cyclohexadiene-1-carboxylate synthase / o-succinylbenzoate synthase: 140779153.
Step 4: (1R,6R)-6-Hydroxy-2-succinylcyclohexa-2,4-diene-1-carboxylate <=> 2-Succinylbenzoate. 2-Succinylbenzoate + H2O <=> (1R,6R)-6-Hydroxy-2-succinylcyclohexa-2,4-diene-1-carboxylate (R04031, EC 4.2.1.113). Catalysed by isochorismate synthase / 2-succinyl-5-enolpyruvyl-6-hydroxy-3-cyclohexene-1-carboxylate synthase / 2-succinyl-6-hydroxy-2,4-cyclohexadiene-1-carboxylate synthase / o-succinylbenzoate synthase: 140779153.
Step 5: 2-Succinylbenzoate <=> 2-Succinylbenzoyl-CoA. ATP + 2-Succinylbenzoate + CoA <=> AMP + Diphosphate + 2-Succinylbenzoyl-CoA (R04030, EC 6.2.1.26). Catalysed by o-succinylbenzoate---CoA ligase: 140771099.
Step 6: 2-Succinylbenzoyl-CoA <=> 1,4-Dihydroxy-2-naphthoyl-CoA. 2-Succinylbenzoyl-CoA <=> 1,4-Dihydroxy-2-naphthoyl-CoA + H2O (R07263, EC 4.1.3.36). Catalysed by naphthoate synthase: 140769646.
Step 7: 1,4-Dihydroxy-2-naphthoyl-CoA <=> 1,4-Dihydroxy-2-naphthoate. Reaction R07262.
Step 8: 1,4-Dihydroxy-2-naphthoate => 2-Carboxy-1,4-naphthoquinone. Reaction R12254.
Step 9: 2-Carboxy-1,4-naphthoquinone + Phytyl diphosphate <=> 2-Phytyl-1,4-naphthoquinone. Phytyl diphosphate + 2-Carboxy-1,4-naphthoquinone <=> 2-Phytyl-1,4-naphthoquinone + Diphosphate + CO2 (R12255, EC 2.5.1.130). Catalysed by 2-carboxy-1,4-naphthoquinone phytyltransferase: 140777467.
Step 10: 2-Phytyl-1,4-naphthoquinone <=> Demethylphylloquinol. 2-Phytyl-1,4-naphthoquinone + NADPH + H+ <=> Demethylphylloquinol + NADP+ (R11061, EC 1.6.5.12). Catalysed by demethylphylloquinone reductase: 140760060.
Step 11: Demethylphylloquinol <=> Phylloquinol. Demethylphylloquinol + S-Adenosyl-L-methionine <=> Phylloquinol + S-Adenosyl-L-homocysteine (R04994, EC 2.1.1.329). Catalysed by demethylphylloquinol methyltransferase: 140765177.

[Monolignol biosynthesis, phenylalanine/tyrosine => monolignol (module M00039, complete in this genome)]
Step 1: L-Phenylalanine <=> trans-Cinnamate. L-Phenylalanine <=> trans-Cinnamate + Ammonia (R00697, EC 4.3.1.24). Catalysed by phenylalanine ammonia-lyase: 140768907.
Step 2: trans-Cinnamate <=> 4-Coumarate. Reaction R02253.
Step 3: New starting compound: L-Tyrosine <=> 4-Coumarate. Reaction R00737.
Step 4: 4-Coumarate <=> p-Coumaroyl-CoA. ATP + 4-Coumarate + CoA <=> AMP + Diphosphate + p-Coumaroyl-CoA (R01616, EC 6.2.1.12). Catalysed by 4-coumarate--CoA ligase: 140761459, 140763410.
Step 5: p-Coumaroyl-CoA <=> 4-Hydroxycinnamyl aldehyde. Reaction R01615.
Step 6: 4-Hydroxycinnamyl aldehyde <=> 4-Coumaryl alcohol. Reaction R07437.
Step 7: From the product of step 4: p-Coumaroyl-CoA <=> 4-Coumaroylshikimate. p-Coumaroyl-CoA + Shikimate <=> CoA + 4-Coumaroylshikimate (R02416, EC 2.3.1.133). Catalysed by shikimate O-hydroxycinnamoyltransferase: 140760551, 140760655, 140767455, 140769876, 140769877, 140769882, 140770854.
Step 8: 4-Coumaroylshikimate <=> 5-O-Caffeoylshikimic acid. 4-Coumaroylshikimate + [Reduced NADPH---hemoprotein reductase] + Oxygen <=> 5-O-Caffeoylshikimic acid + [Oxidized NADPH---hemoprotein reductase] + H2O (R06582, EC 1.14.14.96). Catalysed by 5-O-(4-coumaroyl)-D-quinate 3'-monooxygenase: 140775956.
Step 9: 5-O-Caffeoylshikimic acid <=> Caffeoyl-CoA. 5-O-Caffeoylshikimic acid + CoA <=> Caffeoyl-CoA + Shikimate (R07433, EC 2.3.1.133). Catalysed by shikimate O-hydroxycinnamoyltransferase: 140760551, 140760655, 140767455, 140769876, 140769877, 140769882, 140770854.
Step 10: Caffeoyl-CoA <=> Feruloyl-CoA. S-Adenosyl-L-methionine + Caffeoyl-CoA <=> S-Adenosyl-L-homocysteine + Feruloyl-CoA (R01942, EC 2.1.1.104). Catalysed by caffeoyl-CoA O-methyltransferase: 140760312.
Step 11: Feruloyl-CoA <=> Coniferyl aldehyde. Reaction R02193.
Step 12: Coniferyl aldehyde <=> Coniferyl alcohol. Reaction R02593.
Step 13: From the product of step 11: Coniferyl aldehyde <=> 5-Hydroxyconiferaldehyde. Coniferyl aldehyde + NADPH + H+ + Oxygen <=> 5-Hydroxyconiferaldehyde + NADP+ + H2O (R06572, EC 1.14.13.-). Catalysed by ferulate-5-hydroxylase: 140767717.
Step 14: 5-Hydroxyconiferaldehyde <=> Sinapoyl aldehyde. 5-Hydroxyconiferaldehyde + S-Adenosyl-L-methionine <=> Sinapoyl aldehyde + S-Adenosyl-L-homocysteine (R06576, EC 2.1.1.68). Catalysed by caffeic acid 3-O-methyltransferase / acetylserotonin O-methyltransferase / flavone 3'-O-methyltransferase: 140776605.
Step 15: Sinapoyl aldehyde <=> Sinapyl alcohol. Reaction R03918.

[Heme biosynthesis, plants and bacteria, glutamate => heme (module M00121, complete in this genome)]
Step 1: L-Glutamate <=> L-Glutamyl-tRNA(Glu). Reaction R05578.
Step 2: L-Glutamyl-tRNA(Glu) <=> (S)-4-Amino-5-oxopentanoate. Reaction R04109.
Step 3: (S)-4-Amino-5-oxopentanoate <=> 5-Aminolevulinate. 5-Aminolevulinate <=> (S)-4-Amino-5-oxopentanoate (R02272, EC 5.4.3.8). Catalysed by glutamate-1-semialdehyde 2,1-aminomutase: 140780007.
Step 4: 5-Aminolevulinate <=> Porphobilinogen. 2 5-Aminolevulinate <=> Porphobilinogen + 2 H2O (R00036, EC 4.2.1.24). Catalysed by porphobilinogen synthase: 140763602.
Step 5: Porphobilinogen <=> Hydroxymethylbilane. 4 Porphobilinogen + H2O <=> Hydroxymethylbilane + 4 Ammonia (R00084, EC 2.5.1.61). Catalysed by hydroxymethylbilane synthase: 140771211.
Step 6: Hydroxymethylbilane <=> Uroporphyrinogen III. Hydroxymethylbilane <=> Uroporphyrinogen III + H2O (R03165, EC 4.2.1.75). Catalysed by uroporphyrinogen-III synthase: 140774051.
Step 7: Uroporphyrinogen III <=> Coproporphyrinogen III. Uroporphyrinogen III <=> Coproporphyrinogen III + 4 CO2 (R03197, EC 4.1.1.37). Catalysed by uroporphyrinogen decarboxylase: 140771102.
Step 8: Coproporphyrinogen III <=> Protoporphyrinogen IX. Coproporphyrinogen III + Oxygen <=> Protoporphyrinogen IX + 2 CO2 + 2 H2O (R03220, EC 1.3.3.3). Catalysed by coproporphyrinogen III oxidase: 140771822.
Step 9: Protoporphyrinogen IX => Protoporphyrin. Reaction R03222 or R09489 or R12605.
Step 10: Protoporphyrin <=> Heme. Reaction R00310.

[C5 isoprenoid biosynthesis, non-mevalonate pathway (module M00096, complete in this genome)]
Step 1: D-Glyceraldehyde 3-phosphate + Pyruvate <=> 1-Deoxy-D-xylulose 5-phosphate. Reaction R05636.
Step 2: 1-Deoxy-D-xylulose 5-phosphate <=> 2-C-Methyl-D-erythritol 4-phosphate. 2-C-Methyl-D-erythritol 4-phosphate + NADP+ <=> 1-Deoxy-D-xylulose 5-phosphate + NADPH + H+ (R05688, EC 1.1.1.267). Catalysed by 1-deoxy-D-xylulose-5-phosphate reductoisomerase: 140769118.
Step 3: 2-C-Methyl-D-erythritol 4-phosphate <=> 4-(Cytidine 5'-diphospho)-2-C-methyl-D-erythritol. Reaction R05633.
Step 4: 4-(Cytidine 5'-diphospho)-2-C-methyl-D-erythritol <=> 2-Phospho-4-(cytidine 5'-diphospho)-2-C-methyl-D-erythritol. 4-(Cytidine 5'-diphospho)-2-C-methyl-D-erythritol + ATP <=> 2-Phospho-4-(cytidine 5'-diphospho)-2-C-methyl-D-erythritol + ADP (R05634, EC 2.7.1.148). Catalysed by 4-diphosphocytidyl-2-C-methyl-D-erythritol kinase: 140770997.
Step 5: 2-Phospho-4-(cytidine 5'-diphospho)-2-C-methyl-D-erythritol <=> 2-C-Methyl-D-erythritol 2,4-cyclodiphosphate. 2-Phospho-4-(cytidine 5'-diphospho)-2-C-methyl-D-erythritol <=> 2-C-Methyl-D-erythritol 2,4-cyclodiphosphate + CMP (R05637, EC 4.6.1.12). Catalysed by 2-C-methyl-D-erythritol 2,4-cyclodiphosphate synthase: 140767022.
Step 6: 2-C-Methyl-D-erythritol 2,4-cyclodiphosphate <=> 1-Hydroxy-2-methyl-2-butenyl 4-diphosphate. 2-C-Methyl-D-erythritol 2,4-cyclodiphosphate + 2 Reduced ferredoxin <=> 1-Hydroxy-2-methyl-2-butenyl 4-diphosphate + H2O + 2 Oxidized ferredoxin (R08689, EC 1.17.7.1). Catalysed by (E)-4-hydroxy-3-methylbut-2-enyl-diphosphate synthase: 140768171. Alternatively: 1-Hydroxy-2-methyl-2-butenyl 4-diphosphate + H2O + Oxidized flavodoxin <=> 2-C-Methyl-D-erythritol 2,4-cyclodiphosphate + Reduced flavodoxin (R10859, EC 1.17.7.3). Catalysed by (E)-4-hydroxy-3-methylbut-2-enyl-diphosphate synthase: 140768171.
Step 7: 1-Hydroxy-2-methyl-2-butenyl 4-diphosphate <=> Isopentenyl diphosphate. Reaction R05884.
Step 8: Isopentenyl diphosphate <=> Dimethylallyl diphosphate (R01123, EC 5.3.3.2). Catalysed by isopentenyl-diphosphate Delta-isomerase: 140778115.

[Shikimate pathway, phosphoenolpyruvate + erythrose-4P => chorismate (module M00022, complete in this genome)]
Step 1: Phosphoenolpyruvate + D-Erythrose 4-phosphate <=> 2-Dehydro-3-deoxy-D-arabino-heptonate 7-phosphate. Reaction R01826.
Step 2: 2-Dehydro-3-deoxy-D-arabino-heptonate 7-phosphate <=> 3-Dehydroquinate. 2-Dehydro-3-deoxy-D-arabino-heptonate 7-phosphate <=> 3-Dehydroquinate + Orthophosphate (R03083, EC 4.2.3.4). Catalysed by 3-dehydroquinate synthase: 140775436.
Step 3: 3-Dehydroquinate <=> 3-Dehydroshikimate. 3-Dehydroquinate <=> 3-Dehydroshikimate + H2O (R03084, EC 4.2.1.10). Catalysed by 3-dehydroquinate dehydratase / shikimate dehydrogenase: 140776550.
Step 4: 3-Dehydroshikimate <=> Shikimate. Shikimate + NADP+ <=> 3-Dehydroshikimate + NADPH + H+ (R02413, EC 1.1.1.25). Catalysed by 3-dehydroquinate dehydratase / shikimate dehydrogenase: 140776550.
Step 5: Shikimate <=> Shikimate 3-phosphate. Reaction R02412.
Step 6: Shikimate 3-phosphate <=> 5-O-(1-Carboxyvinyl)-3-phosphoshikimate. Phosphoenolpyruvate + Shikimate 3-phosphate <=> Orthophosphate + 5-O-(1-Carboxyvinyl)-3-phosphoshikimate (R03460, EC 2.5.1.19). Catalysed by 3-phosphoshikimate 1-carboxyvinyltransferase: 140770232.
Step 7: 5-O-(1-Carboxyvinyl)-3-phosphoshikimate <=> Chorismate. 5-O-(1-Carboxyvinyl)-3-phosphoshikimate <=> Chorismate + Orthophosphate (R01714, EC 4.2.3.5). Catalysed by chorismate synthase: 140766058.

[Lysine biosynthesis, DAP aminotransferase pathway, aspartate => lysine (module M00527, complete in this genome)]
Step 1: L-Aspartate <=> 4-Phospho-L-aspartate. ATP + L-Aspartate <=> ADP + 4-Phospho-L-aspartate (R00480, EC 2.7.2.4). Catalysed by bifunctional aspartokinase / homoserine dehydrogenase 1: 140767062.
Step 2: 4-Phospho-L-aspartate <=> L-Aspartate 4-semialdehyde. L-Aspartate 4-semialdehyde + Orthophosphate + NADP+ <=> 4-Phospho-L-aspartate + NADPH + H+ (R02291, EC 1.2.1.11). Catalysed by aspartate-semialdehyde dehydrogenase: 140759696.
Step 3: L-Aspartate 4-semialdehyde <=> (2S,4S)-4-Hydroxy-2,3,4,5-tetrahydrodipicolinate. Reaction R10147.
Step 4: (2S,4S)-4-Hydroxy-2,3,4,5-tetrahydrodipicolinate <=> 2,3,4,5-Tetrahydrodipicolinate. Reaction R04198 or R04199.
Step 5: 2,3,4,5-Tetrahydrodipicolinate <=> LL-2,6-Diaminoheptanedioate. Reaction R07613.
Step 6: LL-2,6-Diaminoheptanedioate <=> meso-2,6-Diaminoheptanedioate (R02735, EC 5.1.1.7). Catalysed by diaminopimelate epimerase: 140776657.
Step 7: meso-2,6-Diaminoheptanedioate <=> L-Lysine. meso-2,6-Diaminoheptanedioate <=> L-Lysine + CO2 (R00451, EC 4.1.1.20). Catalysed by diaminopimelate decarboxylase: 140765896.

[Flavanone biosynthesis, phenylalanine => naringenin (module M00137, complete in this genome)]
Step 1: L-Phenylalanine <=> trans-Cinnamate. Reaction R00697 (140768907), as in step 1 of module M00039.
Step 2: trans-Cinnamate <=> 4-Coumarate. Reaction R02253.
Step 3: 4-Coumarate <=> p-Coumaroyl-CoA. Reaction R01616 (140761459, 140763410), as in step 4 of module M00039.
Step 4: p-Coumaroyl-CoA <=> Naringenin chalcone. p-Coumaroyl-CoA + 3 Malonyl-CoA <=> Naringenin chalcone + 4 CoA + 3 CO2 (R01613, EC 2.3.1.74). Catalysed by chalcone synthase: 140759962, 140761611, 140762006, 140762763.
Step 5: Naringenin chalcone <=> Naringenin. Naringenin <=> Naringenin chalcone (R02446, EC 5.5.1.6). Catalysed by chalcone isomerase: 140775505.

[C5 isoprenoid biosynthesis, mevalonate pathway (module M00095, complete in this genome)]
Step 1: Acetyl-CoA <=> Acetoacetyl-CoA. Reaction R00238.
Step 2: Acetoacetyl-CoA + Acetyl-CoA <=> (S)-3-Hydroxy-3-methylglutaryl-CoA. Reaction R01978.
Step 3: (S)-3-Hydroxy-3-methylglutaryl-CoA <=> (R)-Mevalonate. Reaction R02082.
Step 4: (R)-Mevalonate <=> (R)-5-Phosphomevalonate. ATP + (R)-Mevalonate <=> ADP + (R)-5-Phosphomevalonate (R02245, EC 2.7.1.36). Catalysed by mevalonate kinase: 140760744.
Step 5: (R)-5-Phosphomevalonate <=> (R)-5-Diphosphomevalonate. ATP + (R)-5-Phosphomevalonate <=> ADP + (R)-5-Diphosphomevalonate (R03245, EC 2.7.4.2). Catalysed by phosphomevalonate kinase: 140763794.
Step 6: (R)-5-Diphosphomevalonate <=> Isopentenyl diphosphate. ATP + (R)-5-Diphosphomevalonate <=> ADP + Orthophosphate + Isopentenyl diphosphate + CO2 (R01121, EC 4.1.1.33). Catalysed by diphosphomevalonate decarboxylase: 140759781.
Step 7: Isopentenyl diphosphate <=> Dimethylallyl diphosphate. Reaction R01123 (140778115), as in step 8 of module M00096.

[Leucine biosynthesis, 2-oxoisovalerate => 2-oxoisocaproate (module M00432, complete in this genome)]
Step 1: 3-Methyl-2-oxobutanoic acid + Acetyl-CoA <=> alpha-Isopropylmalate. alpha-Isopropylmalate + CoA <=> Acetyl-CoA + 3-Methyl-2-oxobutanoic acid + H2O (R01213, EC 2.3.3.13). Catalysed by 2-isopropylmalate synthase: 140770084.
Step 2: alpha-Isopropylmalate <=> (2R,3S)-3-Isopropylmalate. alpha-Isopropylmalate <=> 2-Isopropylmaleate + H2O (R03968, EC 4.2.1.33). Catalysed by 3-isopropylmalate/(R)-2-methylmalate dehydratase large subunit: 140780187; 3-isopropylmalate/(R)-2-methylmalate dehydratase small subunit: 140763072. Then: (2R,3S)-3-Isopropylmalate <=> 2-Isopropylmaleate + H2O (R04001, EC 4.2.1.33). Catalysed by 3-isopropylmalate/(R)-2-methylmalate dehydratase large subunit: 140780187; 3-isopropylmalate/(R)-2-methylmalate dehydratase small subunit: 140763072.
Step 3: (2R,3S)-3-Isopropylmalate => 4-Methyl-2-oxopentanoate. (2R,3S)-3-Isopropylmalate + NAD+ <=> (2S)-2-Isopropyl-3-oxosuccinate + NADH + H+ (R04426, EC 1.1.1.85). Catalysed by 3-isopropylmalate dehydrogenase: 140760843. Then: 4-Methyl-2-oxopentanoate + CO2 <=> (2S)-2-Isopropyl-3-oxosuccinate (R01652). Non-enzymatic.

[Gibberellin A12 biosynthesis, plants, GAPP => GA12 (module M00927, complete in this genome)]
Step 1: Geranylgeranyl diphosphate <=> ent-Copalyl diphosphate (R02068, EC 5.5.1.13). Catalysed by ent-copalyl diphosphate synthase: 140772831.
Step 2: ent-Copalyl diphosphate <=> ent-Kaurene. Reaction R05092.
Step 3: ent-Kaurene <=> Kaur-16-en-18-ol. ent-Kaurene + [Reduced NADPH---hemoprotein reductase] + Oxygen <=> Kaur-16-en-18-ol + [Oxidized NADPH---hemoprotein reductase] + H2O (R06291, EC 1.14.14.86). Catalysed by ent-kaurene oxidase: 140764790.
Step 4: Kaur-16-en-18-ol <=> Kaur-16-en-18-al. Kaur-16-en-18-ol + [Reduced NADPH---hemoprotein reductase] + Oxygen <=> Kaur-16-en-18-al + [Oxidized NADPH---hemoprotein reductase] + 2 H2O (R06292, EC 1.14.14.86). Catalysed by ent-kaurene oxidase: 140764790.
Step 5: Kaur-16-en-18-al <=> Kaur-16-en-18-oic acid. Kaur-16-en-18-al + [Reduced NADPH---hemoprotein reductase] + Oxygen <=> Kaur-16-en-18-oic acid + [Oxidized NADPH---hemoprotein reductase] + H2O (R06293, EC 1.14.14.86). Catalysed by ent-kaurene oxidase: 140764790.
Step 6: Kaur-16-en-18-oic acid <=> ent-7alpha-Hydroxykaur-16-en-19-oic acid. Reaction R06294.
Step 7: ent-7alpha-Hydroxykaur-16-en-19-oic acid <=> Gibberellin A12 aldehyde. Reaction R06295.
Step 8: Gibberellin A12 aldehyde <=> Gibberellin A12. Reaction R06297.

[Lutein biosynthesis, plants, lycopene => lutein (module M01040, complete in this genome)]
Step 1: Lycopene <=> delta-Carotene (R06963, EC 5.5.1.18). Catalysed by lycopene epsilon-cyclase: 140774584.
Step 2: delta-Carotene <=> alpha-Carotene (R06962, EC 5.5.1.19). Catalysed by lycopene beta-cyclase: 140767348.
Step 3: alpha-Carotene <=> Zeinoxanthin. alpha-Carotene + 2 Reduced ferredoxin + H+ + Oxygen <=> Zeinoxanthin + 2 Oxidized ferredoxin + H2O (R07530, EC 1.14.-.-). Catalysed by beta-ring hydroxylase: 140771035.
Step 4: Zeinoxanthin <=> Lutein. Zeinoxanthin + [Reduced NADPH---hemoprotein reductase] + Oxygen <=> Lutein + [Oxidized NADPH---hemoprotein reductase] + H2O (R07531, EC 1.14.14.158). Catalysed by carotenoid epsilon hydroxylase: 140766727.

[Xanthophyll cycle (module M01046, complete in this genome)]
Step 1: Violaxanthin <=> Antheraxanthin. Violaxanthin + Ascorbate <=> Antheraxanthin + Dehydroascorbate + H2O (R07178, EC 1.23.5.1). Catalysed by violaxanthin de-epoxidase: 140780176.
Step 2: Antheraxanthin <=> Zeaxanthin. Antheraxanthin + Ascorbate <=> Zeaxanthin + Dehydroascorbate + H2O (R07179, EC 1.23.5.1). Catalysed by violaxanthin de-epoxidase: 140780176.
Step 3: Zeaxanthin <=> Antheraxanthin. Zeaxanthin + 2 Reduced ferredoxin + 2 H+ + Oxygen <=> Antheraxanthin + 2 Oxidized ferredoxin + H2O (R06946, EC 1.14.15.21). Catalysed by zeaxanthin epoxidase: 140773098.
Step 4: Antheraxanthin <=> Violaxanthin. Antheraxanthin + 2 Reduced ferredoxin + 2 H+ + Oxygen <=> Violaxanthin + 2 Oxidized ferredoxin + H2O (R06947, EC 1.14.15.21). Catalysed by zeaxanthin epoxidase: 140773098.

[Zeaxanthin biosynthesis, lycopene => beta-carotene => zeaxanthin (module M01045, complete in this genome)]
Step 1: Lycopene <=> gamma-Carotene (R05341, EC 5.5.1.19). Catalysed by lycopene beta-cyclase: 140767348.
Step 2: gamma-Carotene <=> beta-Carotene (R03824, EC 5.5.1.19). Catalysed by lycopene beta-cyclase: 140767348.
Step 3: beta-Carotene <=> beta-Cryptoxanthin. beta-Carotene + 2 Reduced ferredoxin + H+ + Oxygen <=> beta-Cryptoxanthin + 2 Oxidized ferredoxin + H2O (R07558, EC 1.14.-.-). Catalysed by beta-ring hydroxylase: 140771035.
Step 4: beta-Cryptoxanthin <=> Zeaxanthin. beta-Cryptoxanthin + 2 Reduced ferredoxin + H+ + Oxygen <=> Zeaxanthin + 2 Oxidized ferredoxin + H2O (R07559, EC 1.14.-.-). Catalysed by beta-ring hydroxylase: 140771035.

[C10-C20 isoprenoid biosynthesis, plants (module M00366, complete in this genome)]
Step 1: Dimethylallyl diphosphate + Isopentenyl diphosphate <=> Geranyl diphosphate. Dimethylallyl diphosphate + Isopentenyl diphosphate <=> Diphosphate + Geranyl diphosphate (R01658, EC 2.5.1.1). Catalysed by farnesyl diphosphate synthase: 140771218; geranyl diphosphate synthase: 140771952.
Step 2: Geranyl diphosphate + Isopentenyl diphosphate <=> trans,trans-Farnesyl diphosphate. Geranyl diphosphate + Isopentenyl diphosphate <=> Diphosphate + trans,trans-Farnesyl diphosphate (R02003, EC 2.5.1.10). Catalysed by farnesyl diphosphate synthase: 140771218.
Step 3: trans,trans-Farnesyl diphosphate + Isopentenyl diphosphate <=> Geranylgeranyl diphosphate. Reaction R02061.

[Lycopene biosynthesis, geranylgeranyl-PP => lycopene (module M00097, partly present)]
Step 1: Geranylgeranyl diphosphate <=> Prephytoene diphosphate. Reaction R02065.
Step 2: Prephytoene diphosphate <=> 15-cis-Phytoene. Reaction R04218.
Step 3: 15-cis-Phytoene <=> 15,9'-dicis-Phytofluene. 15-cis-Phytoene + Plastoquinone <=> 15,9'-dicis-Phytofluene + Plastoquinol (R09653, EC 1.3.5.5). Catalysed by 15-cis-phytoene desaturase: 140777278.
Step 4: 15,9'-dicis-Phytofluene <=> 9,15,9'-tricis-zeta-Carotene. 15,9'-dicis-Phytofluene + Plastoquinone <=> 9,15,9'-tricis-zeta-Carotene + Plastoquinol (R09654, EC 1.3.5.5). Catalysed by 15-cis-phytoene desaturase: 140777278.
Step 5: 9,15,9'-tricis-zeta-Carotene <=> 9,9'-dicis-zeta-Carotene (R09655, EC 5.2.1.12). Catalysed by zeta-carotene isomerase: 140766001.
Step 6: 9,9'-dicis-zeta-Carotene <=> 7,9,9'-tricis-Neurosporene. 9,9'-dicis-zeta-Carotene + Quinone <=> 7,9,9'-tricis-Neurosporene + Hydroquinone (R09656, EC 1.3.5.6). Catalysed by zeta-carotene desaturase: 140759615.
Step 7: 7,9,9'-tricis-Neurosporene <=> 7,9,7',9'-tetracis-Lycopene. 7,9,9'-tricis-Neurosporene + Quinone <=> 7,9,7',9'-tetracis-Lycopene + Hydroquinone (R09658, EC 1.3.5.6). Catalysed by zeta-carotene desaturase: 140759615.
Step 8: 7,9,7',9'-tetracis-Lycopene <=> Lycopene (R07512, EC 5.2.1.13). Catalysed by prolycopene isomerase: 140777408.
Step 9: From the product of step 2: 15-cis-Phytoene <=> all-trans-Phytofluene. Reaction R09692.
Step 10: all-trans-Phytofluene <=> all-trans-zeta-Carotene. all-trans-Phytofluene + Acceptor <=> all-trans-zeta-Carotene + Reduced acceptor (R04787, EC 1.3.5.5). Catalysed by 15-cis-phytoene desaturase: 140777278.
Step 11: all-trans-zeta-Carotene <=> all-trans-Neurosporene. all-trans-zeta-Carotene + Reduced acceptor + Oxygen <=> all-trans-Neurosporene + 2 H2O + Acceptor (R04798, EC 1.3.5.6). Catalysed by zeta-carotene desaturase: 140759615.
Step 12: all-trans-Neurosporene <=> Lycopene. all-trans-Neurosporene + Reduced acceptor + Oxygen <=> Lycopene + Acceptor + 2 H2O (R04800, EC 1.3.5.6). Catalysed by zeta-carotene desaturase: 140759615.

[Tocopherol/tocotorienol biosynthesis, homogentisate + phytyl/geranylgeranyl-PP => tocopherol/tocotorienol (module M00112, partly present)]
Step 1: Phytyl diphosphate + Homogentisate <=> 2-Methyl-6-phytylquinol. Reaction R07500.
Step 2: 2-Methyl-6-phytylquinol <=> 2,3-Dimethyl-5-phytylquinol. Reaction R07501.
Step 3: 2,3-Dimethyl-5-phytylquinol <=> gamma-Tocopherol (R07502, EC 5.5.1.24). Catalysed by tocopherol cyclase: 140764952.
Step 4: gamma-Tocopherol <=> alpha-Tocopherol. S-Adenosyl-L-methionine + gamma-Tocopherol <=> S-Adenosyl-L-homocysteine + alpha-Tocopherol (R07236, EC 2.1.1.95). Catalysed by tocopherol O-methyltransferase: 140762404.
Step 5: From the product of step 1: 2-Methyl-6-phytylquinol <=> delta-Tocopherol (R07503, EC 5.5.1.24). Catalysed by tocopherol cyclase: 140764952.
Step 6: delta-Tocopherol <=> beta-Tocopherol. delta-Tocopherol + S-Adenosyl-L-methionine <=> beta-Tocopherol + S-Adenosyl-L-homocysteine (R07504, EC 2.1.1.95). Catalysed by tocopherol O-methyltransferase: 140762404.
Step 7: From the substrate of step 1: Geranylgeranyl diphosphate + Homogentisate <=> 6-Geranylgeranyl-2-methylbenzene-1,4-diol. Reaction R10708.
Step 8: 6-Geranylgeranyl-2-methylbenzene-1,4-diol <=> 6-Geranylgeranyl-2,3-dimethylbenzene-1,4-diol. Reaction R10710.
Step 9: 6-Geranylgeranyl-2,3-dimethylbenzene-1,4-diol <=> gamma-Tocotrienol. gamma-Tocotrienol <=> 6-Geranylgeranyl-2,3-dimethylbenzene-1,4-diol (R10624, EC 5.5.1.24). Catalysed by tocopherol cyclase: 140764952.
Step 10: gamma-Tocotrienol <=> alpha-Tocotrienol. S-Adenosyl-L-methionine + gamma-Tocotrienol <=> S-Adenosyl-L-homocysteine + alpha-Tocotrienol (R10491, EC 2.1.1.95). Catalysed by tocopherol O-methyltransferase: 140762404.
Step 11: From the product of step 7: 6-Geranylgeranyl-2-methylbenzene-1,4-diol <=> delta-Tocotrienol. delta-Tocotrienol <=> 6-Geranylgeranyl-2-methylbenzene-1,4-diol (R10623, EC 5.5.1.24). Catalysed by tocopherol cyclase: 140764952.
Step 12: delta-Tocotrienol <=> beta-Tocotrienol. S-Adenosyl-L-methionine + delta-Tocotrienol <=> S-Adenosyl-L-homocysteine + beta-Tocotrienol (R10492, EC 2.1.1.95). Catalysed by tocopherol O-methyltransferase: 140762404.

[Histidine biosynthesis, PRPP => histidine (module M00026, partly present)]
Step 1: 5-Phospho-alpha-D-ribose 1-diphosphate <=> 1-(5-Phospho-D-ribosyl)-ATP. Reaction R01071.
Step 2: 1-(5-Phospho-D-ribosyl)-ATP <=> Phosphoribosyl-AMP. 1-(5-Phospho-D-ribosyl)-ATP + H2O <=> Phosphoribosyl-AMP + Diphosphate (R04035, EC 3.6.1.31). Catalysed by phosphoribosyl-AMP cyclohydrolase / phosphoribosyl-ATP pyrophosphohydrolase: 140758532.
Step 3: Phosphoribosyl-AMP <=> 5-(5-Phospho-D-ribosylaminoformimino)-1-(5-phosphoribosyl)-imidazole-4-carboxamide. Phosphoribosyl-AMP + H2O <=> 5-(5-Phospho-D-ribosylaminoformimino)-1-(5-phosphoribosyl)-imidazole-4-carboxamide (R04037, EC 3.5.4.19). Catalysed by phosphoribosyl-AMP cyclohydrolase / phosphoribosyl-ATP pyrophosphohydrolase: 140758532.
Step 4: 5-(5-Phospho-D-ribosylaminoformimino)-1-(5-phosphoribosyl)-imidazole-4-carboxamide <=> N-(5'-Phospho-D-1'-ribulosylformimino)-5-amino-1-(5''-phospho-D-ribosyl)-4-imidazolecarboxamide. Reaction R04640.
Step 5: N-(5'-Phospho-D-1'-ribulosylformimino)-5-amino-1-(5''-phospho-D-ribosyl)-4-imidazolecarboxamide <=> D-erythro-1-(Imidazol-4-yl)glycerol 3-phosphate. N-(5'-Phospho-D-1'-ribulosylformimino)-5-amino-1-(5''-phospho-D-ribosyl)-4-imidazolecarboxamide + L-Glutamine <=> D-erythro-1-(Imidazol-4-yl)glycerol 3-phosphate + 1-(5'-Phosphoribosyl)-5-amino-4-imidazolecarboxamide + L-Glutamate (R04558, EC 4.3.2.10). Catalysed by imidazole glycerol-phosphate synthase: 140764394.
Step 6: D-erythro-1-(Imidazol-4-yl)glycerol 3-phosphate <=> 3-(Imidazol-4-yl)-2-oxopropyl phosphate. Reaction R03457.
Step 7: 3-(Imidazol-4-yl)-2-oxopropyl phosphate <=> L-Histidinol phosphate. L-Histidinol phosphate + 2-Oxoglutarate <=> 3-(Imidazol-4-yl)-2-oxopropyl phosphate + L-Glutamate (R03243, EC 2.6.1.9). Catalysed by histidinol-phosphate aminotransferase: 140769007.
Step 8: L-Histidinol phosphate <=> L-Histidinol. Reaction R03013.
Step 9: L-Histidinol <=> L-Histidinal. L-Histidinol + NAD+ <=> L-Histidinal + NADH + H+ (R03012, EC 1.1.1.23). Catalysed by histidinol dehydrogenase: 140760336.
Step 10: L-Histidinal <=> L-Histidine. L-Histidinal + H2O + NAD+ <=> L-Histidine + NADH + H+ (R01163, EC 1.1.1.23). Catalysed by histidinol dehydrogenase: 140760336.

[Siroheme biosynthesis, glutamyl-tRNA => siroheme (module M00846, partly present)]
Step 1: L-Glutamyl-tRNA(Glu) <=> (S)-4-Amino-5-oxopentanoate. Reaction R04109.
Step 2: (S)-4-Amino-5-oxopentanoate <=> 5-Aminolevulinate. Reaction R02272 (140780007), as in step 3 of module M00121.
Step 3: 5-Aminolevulinate <=> Porphobilinogen. Reaction R00036 (140763602), as in step 4 of module M00121.
Step 4: Porphobilinogen <=> Hydroxymethylbilane. Reaction R00084 (140771211), as in step 5 of module M00121.
Step 5: Hydroxymethylbilane <=> Uroporphyrinogen III. Reaction R03165 (140774051), as in step 6 of module M00121.
Step 6: Uroporphyrinogen III <=> Precorrin 2. 2 S-Adenosyl-L-methionine + Uroporphyrinogen III <=> 2 S-Adenosyl-L-homocysteine + Precorrin 2 (R03194, EC 2.1.1.107). Catalysed by uroporphyrin-III C-methyltransferase: 140769892.
Step 7: Precorrin 2 <=> Sirohydrochlorin. Reaction R03947.
Step 8: Sirohydrochlorin <=> Siroheme. Siroheme + 2 H+ <=> Fe2+ + Sirohydrochlorin (R02864, EC 4.99.1.4). Catalysed by sirohydrochlorin ferrochelatase: 140765092.

[Ascorbate biosynthesis, plants, fructose-6P => ascorbate (module M00114, partly present)]
Step 1: D-Fructose 6-phosphate <=> D-Mannose 6-phosphate. D-Mannose 6-phosphate <=> D-Fructose 6-phosphate (R00772, EC 5.3.1.8). Catalysed by mannose-6-phosphate isomerase: 140768703.
Step 2: D-Mannose 6-phosphate <=> D-Mannose 1-phosphate. Reaction R01818.
Step 3: D-Mannose 1-phosphate <=> GDP-mannose. Reaction R00885.
Step 4: GDP-mannose <=> GDP-L-galactose (R00889, EC 5.1.3.18). Catalysed by GDP-D-mannose 3', 5'-epimerase: 140772900.
Step 5: GDP-L-galactose <=> beta-L-Galactose 1-phosphate. Reaction R07678.
Step 6: beta-L-Galactose 1-phosphate <=> L-Galactose. beta-L-Galactose 1-phosphate + H2O <=> L-Galactose + Orthophosphate (R07674, EC 3.1.3.93). Catalysed by inositol-phosphate phosphatase / L-galactose 1-phosphate phosphatase: 140762360.
Step 7: L-Galactose <=> L-Galactono-1,4-lactone. L-Galactose + NAD+ <=> L-Galactono-1,4-lactone + NADH + H+ (R07675, EC 1.1.1.316). Catalysed by L-galactose dehydrogenase: 140773658.
Step 8: L-Galactono-1,4-lactone <=> Ascorbate. L-Galactono-1,4-lactone + 2 Ferricytochrome c <=> Ascorbate + 2 Ferrocytochrome c + 2 H+ (R00640, EC 1.3.2.3). Catalysed by L-galactono-1,4-lactone dehydrogenase: 140775396.

[Threonine biosynthesis, aspartate => homoserine => threonine (module M00018, partly present)]
Step 1: L-Aspartate <=> 4-Phospho-L-aspartate. Reaction R00480 (140767062), as in step 1 of module M00527.
Step 2: 4-Phospho-L-aspartate <=> L-Aspartate 4-semialdehyde. Reaction R02291 (140759696), as in step 2 of module M00527.
